AGORA2 Bacteroides fragilis CL05T00C42: Drug metabolism
Organism: Bacteroides fragilis CL05T00C42
183 reactions and 4 genes.

1. 1-hydroxy S-ibuprofen beta-glucuronidase  extracellular, periplasmatic (1HIBUP_S_GLCAASEepp)
   1-hydroxy S-ibuprofen-glucuronide + H2O → 1-hydroxy S-ibuprofen + D-glucuronate + H+  (periplasm)

2. 1-OH-midazolam-glucuronide beta-glucuronidase  extracellular, periplasmatic (1HMDGLUC_GLCAASEepp)
   1-OH-midazolam-glucuronide + H2O → 1-OH-midazolam + D-glucuronate  (periplasm)

3. 2-hydroxy-atorvastatin-acyl-glucuronide beta-glucuronidase  extracellular, periplasmatic (2HATVACIDGLUC_GLCAASEepp)
   2-hydroxy-atorvastatin-acyl-glucuronide + H2O → 2-hydroxy-atorvastatin-acid / ortho-hydroxy-atorvastatin acid + D-glucuronate + H+  (periplasm)

4. 2-hydroxy-atorvastatin-lactone-glucuronide beta-glucuronidase  extracellular, periplasmatic (2HATVLACGLUC_GLCAASEepp)
   2-hydroxy-atorvastatin-lactone-glucuronide + H2O → 2-hydroxy-atorvastatin-lactone / ortho-hydroxy-atorvastatin lactone + D-glucuronate  (periplasm)

5. 2-hydroxy-S-ibuprofen beta-glucuronidase  extracellular, periplasmatic (2HIBUP_S_GLCAASEepp)
   2-hydroxy S-ibuprofen-glucuronide + H2O → 2-hydroxy-S-ibuprofen + D-glucuronate + H+  (periplasm)

6. 2-Hydroxy Carbamazepine Glucuronide beta-glucuronidase  extracellular, periplasmatic (2OH_CBZ_GLC_GLCAASEepp)
   2-Hydroxy Carbamazepine Glucuronide + H2O → 2-Hydroxycarbamazepine + D-glucuronate  (periplasm)

7. 2-Hydroxymetronidazole Glucuronide beta-glucuronidase  extracellular, periplasmatic (2OH_MTZ_GLC_GLCAASEepp)
   2-Hydroxymetronidazole Glucuronide + H2O → 2-Hydroxymetronidazole + D-glucuronate  (periplasm)

8. 3-hydroxy S-ibuprofen beta-glucuronidase  extracellular, periplasmatic (3HIBUP_S_GLCAASEepp)
   3-hydroxy S-ibuprofen-glucuronide + H2O → 3-hydroxy S-ibuprofen + D-glucuronate + H+  (periplasm)

9. 3-Hydroxy Carbamazepine Glucuronide beta-glucuronidase  extracellular, periplasmatic (3OH_CBZ_GLC_GLCAASEepp)
   3-Hydroxy Carbamazepine Glucuronide + H2O → 3-Hydroxycarbamazepine + D-glucuronate  (periplasm)

10. 3-Hydroxydesloratadine Glucuronide beta-glucuronidase  extracellular, periplasmatic (3OH_DLOR_GLC_GLCAASEepp)
   3-Hydroxydesloratadine Glucuronide + H2O → 3-Hydroxydesloratadine + D-glucuronate  (periplasm)

11. 3-Hydroxy N-Desethylamiodarone Glucuronide (3-Hydroxy_MDEA_Glc) (M15) beta-glucuronidase  extracellular, periplasmatic (3OH_MDEA_GLC_GLCAASEepp)
   3-Hydroxy N-Desethylamiodarone Glucuronide (3-Hydroxy_MDEA_Glc) (M15) + H2O → 3-Hydroxy N-Desethylamiodarone (3-Hydroxy_MDEA) (M8) + D-glucuronate  (periplasm)

12. 3-Hydroxymorphinan O-Glucuronide beta-glucuronidase  extracellular, periplasmatic (3OH_MXN_GLC_GLCAASEepp)
   3-Hydroxymorphinan O-Glucuronide + H2O → 3-Hydroxymorphinan + D-glucuronate  (periplasm)

13. 4-Dehydroxytempol 1-O-Glucuronide beta-glucuronidase  extracellular, periplasmatic (4DH_TPNO_1GLC_GLCAASEepp)
   4-Dehydroxytempol 1-O-Glucuronide + H2O → 4-Dehydroxytempol + D-glucuronate + H+  (periplasm)

14. 4-OH-midazolam-glucuronide beta-glucuronidase  extracellular, periplasmatic (4HMDGLUC_GLCAASEepp)
   4-OH-midazolam-glucuronide + H2O → 4-OH-midazolam + D-glucuronate  (periplasm)

15. 4-Hydroxydiclofenac Glucuronide beta-glucuronidase  extracellular, periplasmatic (4OH_DCF_GLC_GLCAASEepp)
   4-Hydroxydiclofenac Glucuronide + H2O → 4-Hydroxydiclofenac + D-glucuronate + H+  (periplasm)

16. 4-Hydroxybenzyl Ketoprofen Glucuronide beta-glucuronidase  extracellular, periplasmatic (4OH_KP_GLC_GLCAASEepp)
   4-Hydroxybenzyl Ketoprofen Glucuronide + H2O → 4-Hydroxybenzyl Ketoprofen + D-glucuronate + H+  (periplasm)

17. 4-Hydroxy Levamisole Glucuronide beta-glucuronidase  extracellular, periplasmatic (4OH_LEVOLE_GLC_GLCAASEepp)
   4-Hydroxy Levamisole Glucuronide + H2O → 4-Hydroxy Levamisole (M1) + D-glucuronate  (periplasm)

18. 4-Hydroxymethamphetamine Glucuronide beta-glucuronidase  extracellular, periplasmatic (4OH_METH_GLC_GLCAASEepp)
   4-Hydroxymethamphetamine Glucuronide + H2O → 4-Hydroxymethamphetamine + D-glucuronate + H+  (periplasm)

19. 4-Hydroxypropranolol Glucuronide beta-glucuronidase  extracellular, periplasmatic (4OH_PROPL_GLC_GLCAASEepp)
   4-Hydroxypropranolol Glucuronide + H2O → 4-Hydroxypropanolol + D-glucuronate  (periplasm)

20. 4-Hydroxy Triazolam Glucuronide beta-glucuronidase  extracellular, periplasmatic (4OH_TRZ_GLC_GLCAASEepp)
   4-Hydroxy Triazolam Glucuronide + H2O → 4-Hydroxytriazolam + D-glucuronate  (periplasm)

21. 4-Hydroxyvoriconazole Glucuronide beta-glucuronidase  extracellular, periplasmatic (4OH_VCZ_GLC_GLCAASEepp)
   4-Hydroxyvoriconazole Glucuronide + H2O → 4-Hydroxyvoriconazole + D-glucuronate + H+  (periplasm)

22. 5-hydroxy-fluvastatin-glucuronide beta-glucuronidase  extracellular, periplasmatic (5OHFVSGLU_GLCAASEepp)
   5-hydroxy-fluvastatin-glucuronide + H2O → 5-hydroxy-fluvastatin + D-glucuronate  (periplasm)

23. 5-Hydroxy-Sulfapyridine-O-Glucuronide beta-glucuronidase  extracellular, periplasmatic (5OH_SULFP_GLC_GLCAASEepp)
   5-Hydroxy-Sulfapyridine-O-Glucuronide + H2O → 5-Hydroxy-Sulfapyridine + D-glucuronate + H+  (periplasm)

24. 6-beta-OH-gliclazide-glucuronide beta-glucuronidase  extracellular, periplasmatic (6BHGLZGLC_GLCAASEepp)
   6-beta-OH-gliclazide-glucuronide + H2O → 6-beta-OH-gliclazide + D-glucuronate  (periplasm)

25. 6-hydroxy-fluvastatin-glucuronide beta-glucuronidase  extracellular, periplasmatic (6OHFVSGLU_GLCAASEepp)
   6-hydroxy-fluvastatin-glucuronide + H2O → 6-hydroxy-fluvastatin + D-glucuronate  (periplasm)

26. 7-beta-OH-gliclazide beta-glucuronidase  extracellular, periplasmatic (7BHGLZ_GLCAASEepp)
   7-beta-OH-gliclazide-glucuronide + H2O → 7-beta-OH-gliclazide + D-glucuronate  (periplasm)

27. 7-hydroxy-Efavirenz Glucuronide beta-glucuronidase  extracellular, periplasmatic (7OH_EFV_GLC_GLCAASEepp)
   7-hydroxy-Efavirenz Glucuronide + H2O → 7-hydroxy-Efavirenz + D-glucuronate + H+  (periplasm)

28. 8 14-Dihydroxyefavirenz Glucuronide beta-glucuronidase  extracellular, periplasmatic (814DIOH_EFV_GLC_GLCAASEepp)
   8,14-Dihydroxyefavirenz Glucuronide + H2O → 8,14-Dihydroxyefavirenz + D-glucuronate + H+  (periplasm)

29. 8-hydroxy-Efavirenz Glucuronide beta-glucuronidase  extracellular, periplasmatic (8OH_EFV_GLC_GLCAASEepp)
   8-hydroxy-Efavirenz Glucuronide + H2O → 8-hydroxy-Efavirenz + D-glucuronate + H+  (periplasm)

30. Acetaminophen glucuronide beta-glucuronidase  extracellular, periplasmatic (ACMPGLU_GLCAASEepp)
   Acetaminophen glucuronide + H2O → acetaminophen/ paracetamol + D-glucuronate  (periplasm)

31. Acetaminophen Glucuronide beta-glucuronidase  extracellular, periplasmatic (ACMP_GLC_GLCAASEepp)
   Acetaminophen Glucuronide + H2O → acetaminophen/ paracetamol + D-glucuronate  (periplasm)

32. Acetyl 4-Aminobenzoylglycine Glucuronide beta-glucuronidase  extracellular, periplasmatic (AC_AMN_B_GLY_GLC_GLCAASEepp)
   Acetyl 4-Aminobenzoylglycine Glucuronide + H2O → Acetyl 4-Aminobenzoylglycine + D-glucuronate  (periplasm)

33. Glycerone Phosphate Phosphohydrolase (Fostamatinib), periplasmatic (ALKP_R788epp)
   O2 [periplasm] + R788 (Fostamatinib) [periplasm] → CO2 [periplasm] + H+ [cytosol] + phosphate [cytosol] + R406 [periplasm]

34. 4-Hydroxyalprazolam Glucuronide beta-glucuronidase  extracellular, periplasmatic (ALPZ_4OH_GLC_GLCAASEepp)
   4-Hydroxyalprazolam Glucuronide + H2O → 4-Hydroxyalprazolam + D-glucuronate  (periplasm)

35. Alpha-Hydroxyalprazolam Glucuronide beta-glucuronidase  extracellular, periplasmatic (ALPZ_AOH_GLC_GLCAASEepp)
   Alpha-Hydroxyalprazolam Glucuronide + H2O → Alpha-Hydroxyalprazolam + D-glucuronate  (periplasm)

36. Desmethylalfentanil Glucuronide (AM14 Glucuronide) beta-glucuronidase  extracellular, periplasmatic (AM14_GLC_GLCAASEepp)
   Desmethylalfentanil Glucuronide (AM14 Glucuronide) + H2O → Desmethylalfentanil (AM14) + D-glucuronate + H+  (periplasm)

37. AM1c-glucuronide (cyclosporine) beta-glucuronidase  extracellular, periplasmatic (AM1CGLC_GLCAASEepp)
   AM1c-glucuronide (cyclosporine) + H2O → AM1c (cyclosporine) + D-glucuronate  (periplasm)

38. N-(4-Hydroxyphenyl)Propanamide Glucuronide (AM5 Glucuronide) beta-glucuronidase  extracellular, periplasmatic (AM5_GLC_GLCAASEepp)
   N-(4-Hydroxyphenyl)Propanamide Glucuronide (AM5 Glucuronide) + H2O → N-(4-Hydroxyphenyl)Propanamide (AM5) + D-glucuronate + H+  (periplasm)

39. Desmethylnoralfentanil Glucuronide (AM6 Glucuronide) beta-glucuronidase  extracellular, periplasmatic (AM6_GLC_GLCAASEepp)
   Desmethylnoralfentanil Glucuronide (AM6 Glucuronide) + H2O → Desmethylnoralfentanil (AM6) + D-glucuronate + H+  (periplasm)

40. Carboxylamiodarone Glucuronide (M19) beta-glucuronidase  extracellular, periplasmatic (AMIO_C_GLC_GLCAASEepp)
   Carboxylamiodarone Glucuronide (M19) + H2O → Carboxylamiodarone (M12) + D-glucuronate + H+  (periplasm)

41. Amiodarone Glucuronide (M16) beta-glucuronidase  extracellular, periplasmatic (AMIO_GLC_GLCAASEepp)
   Amiodarone Glucuronide (M16) + H2O → Amiodarone + D-glucuronate + H+  (periplasm)

42. Amantadine M6 Glucuronide beta-glucuronidase  extracellular, periplasmatic (AMNTD_M6_GLC_GLCAASEepp)
   Amantadine M6 Glucuronide + H2O → Oxidation Product Of M3 M6 + D-glucuronate  (periplasm)

43. 4-Aminobenzoylglycine Glucuronide beta-glucuronidase  extracellular, periplasmatic (AMN_B_GLY_GLC_GLCAASEepp)
   4-Aminobenzoylglycine Glucuronide + H2O → 4-Aminobenzoylglycine + D-glucuronate  (periplasm)

44. atorvastatin-acyl-glucuronide / G2 beta-glucuronidase  extracellular, periplasmatic (ATVACYLGLUC_GLCAASEepp)
   atorvastatin-acyl-glucuronide / G2 → atorvastatin-lactone + D-glucuronate  (periplasm)

45. atorvastatin-ether-glucuronide -G1 beta-glucuronidase  extracellular, periplasmatic (ATVETHGLUC_GLCAASEepp)
   atorvastatin-ether-glucuronide -G1 + 2 H2O → atorvastatin-acid + 2 D-glucuronate  (periplasm)

46. atorvastatin-lactone-ether-glucuronide / G3 beta-glucuronidase  extracellular, periplasmatic (ATVLACGLUC_GLCAASEepp)
   atorvastatin-lactone-ether-glucuronide / G3 + H2O → atorvastatin-lactone + D-glucuronate  (periplasm)

47. Bis-(P-Hydroxy-Phenyl)-Pyridyl-2-Methane Glucuronide beta-glucuronidase  extracellular, periplasmatic (BHPM_GLC_GLCAASEepp)
   Bis-(P-Hydroxy-Phenyl)-Pyridyl-2-Methane Glucuronide + H2O → (Bis-(P-Hydroxyphenyl)-Pyridyl-2-Methane + D-glucuronate + H+  (periplasm)

48. BILR M10 beta-glucuronidase  extracellular, periplasmatic (BILR_M10_GLCAASEepp)
   BILR M10 + H2O → BILR 355 + D-glucuronate + H+  (periplasm)

49. BILR M12 beta-glucuronidase  extracellular, periplasmatic (BILR_M12_GLCAASEepp)
   BILR M12 + H2O → BILR M7 + D-glucuronate + H+  (periplasm)

50. BILR M15 beta-glucuronidase  extracellular, periplasmatic (BILR_M15_GLCAASEepp)
   BILR M15 + H2O → BILR M14 + D-glucuronate + H+  (periplasm)

51. BILR M16 beta-glucuronidase  extracellular, periplasmatic (BILR_M16_GLCAASEepp)
   BILR M16 + H2O → BILR 355 + D-glucuronate + H+  (periplasm)

52. Bosentan Glucuronide beta-glucuronidase  extracellular, periplasmatic (BSN_GLC_GLCAASEepp)
   Bosentan Glucuronide + H2O → Bosentan + D-glucuronate + H+  (periplasm)

53. Benzoic acid glucuronide beta-glucuronidase  extracellular, periplasmatic (BZ_GLC_GLCAASEepp)
   Benzoic Acid Glucuronide + H2O → benzoate + D-glucuronate + H+  (periplasm)

54. Chloramphenicol Microbiota nitroreduction (CAP_NR)
   Chloramphenicol + H+ + NADPH ⇌ H2O + NADP+ + Nitrosochloramphenicol  (cytosol)
   Genes: 997880.3.2585.peg or 997880.3.47.peg

55. S-carboxy ibuprofen beta-glucuronidase  extracellular, periplasmatic (CARIBUP_S_GLCAASEepp)
   S-carboxy ibuprofen glucuronide + H2O → S-carboxy ibuprofen + D-glucuronate + H+  (periplasm)

56. Carbamazepine Glucuronide beta-glucuronidase  extracellular, periplasmatic (CBZ_GLC_GLCAASEepp)
   Carbamazepine Glucuronide + H2O → Carbamazepine + D-glucuronate  (periplasm)

57. CD6168 Glucuronide beta-glucuronidase  extracellular, periplasmatic (CD6168_GLC_GLCAASEepp)
   CD6168 Glucuronide + H2O → CD6168 + D-glucuronate + 2 H+  (periplasm)

58. Chloramphenicol 3-Glucuronide beta-glucuronidase  extracellular, periplasmatic (CHLPHNCL_GLC_GLCAASEepp)
   Chloramphenicol 3-Glucuronide + H2O → Chloramphenicol + D-glucuronate  (periplasm)

59. Carboxycelecoxib Glucuronide beta-glucuronidase  extracellular, periplasmatic (CLCXB_C_GLC_GLCAASEepp)
   Carboxycelecoxib Glucuronide + H2O → Carboxycelecoxib + D-glucuronate + H+  (periplasm)

60. Celecoxib Glucuronide beta-glucuronidase  extracellular, periplasmatic (CLCXB_GLC_GLCAASEepp)
   Celecoxib Glucuronide + H2O → Celecoxib + D-glucuronate  (periplasm)

61. Clopidogrel Acyl-Beta-D-Glucuronide beta-glucuronidase  extracellular, periplasmatic (CLOBI_GLC_GLCAASEepp)
   Clopidogrel Acyl-Beta-D-Glucuronide + H2O → Clopidogrel Carboxylic Acid + D-glucuronate  (periplasm)

62. cerivastatin-M1-glucuronide beta-glucuronidase  extracellular, periplasmatic (CVM1GLUC_GLCAASEepp)
   cerivastatin-M1-glucuronide + H2O → cerivastatin-M1 + D-glucuronate  (periplasm)

63. cerivastatin-M23-glucuronide beta-glucuronidase  extracellular, periplasmatic (CVM23GLUC_GLCAASEepp)
   cerivastatin-M23-glucuronide + H2O → cerivastatin-M23 + D-glucuronate  (periplasm)

64. Clonazepam Microbiota nitroreduction (CZP_NR)
   Clonazepam + 3 H+ + 3 NADPH ⇌ 7-Aminoclonazepam + 2 H2O + 3 NADP+  (cytosol)
   Genes: 997880.3.2585.peg or 997880.3.47.peg

65. Deaminated Amiodarone Glucuronide (M14) beta-glucuronidase  extracellular, periplasmatic (DAA_GLC_GLCAASEepp)
   Deaminated Amiodarone Glucuronide (M14) + H2O → Deaminated Amiodarone (M5) + D-glucuronate  (periplasm)

66. Diclofenac Acyl Glucuronide beta-glucuronidase  extracellular, periplasmatic (DCF_GLC_GLCAASEepp)
   Diclofenac Acyl Glucuronide + H2O → Diclofenac + D-glucuronate + H+  (periplasm)

67. Di-N-Desethylamiodarone Glucuronide Conjugate (DDEA_Glc) beta-glucuronidase  extracellular, periplasmatic (DDEA_GLC_GLCAASEepp)
   Di-N-Desethylamiodarone Glucuronide Conjugate (DDEA_Glc) + H2O → Di-N-Desethylamiodarone (DDEA) + D-glucuronate  (periplasm)

68. Desmethylastemozole Glucuronide beta-glucuronidase  extracellular, periplasmatic (DES_ASTZL_GLC_GLCAASEepp)
   Desmethylastemozole Glucuronide + H2O → Desmethylastemizole + D-glucuronate  (periplasm)

69. Cytidine Deaminase (Gemcitabine) (DFDCYTDD)
   Gemcitabine + H2O + H+ → 2,2-Difluorodeoxyuridine + Ammonium  (cytosol)
   Genes: 997880.3.659.peg

70. Digoxin 16-Glucuronide beta-glucuronidase  extracellular, periplasmatic (DIGOXIN_GLC_GLCAASEepp)
   Digoxin 16-Glucuronide + H2O → Digoxin + D-glucuronate + H+  (periplasm)

71. Deleobuvir Glucuronide beta-glucuronidase  extracellular, periplasmatic (DLB_GLC_GLCAASEepp)
   Deleobuvir Glucuronide + H2O → Deleobuvir + D-glucuronate + 2 H+  (periplasm)

72. Donepezil Metabolite M11 beta-glucuronidase  extracellular, periplasmatic (DNPZ_M11_GLCAASEepp)
   Donepezil Metabolite M11 + H2O → 6-O-Desmethyldonepezil + D-glucuronate  (periplasm)

73. Donepezil Metabolite M12 beta-glucuronidase  extracellular, periplasmatic (DNPZ_M12_GLCAASEepp)
   Donepezil Metabolite M12 + H2O → 5-O-Desmethyl Donepezil + D-glucuronate  (periplasm)

74. Donepezil Metabolite M13 beta-glucuronidase  extracellular, periplasmatic (DNPZ_M13_GLCAASEepp)
   Donepezil Metabolite M13 + H2O → Donepezil Metabolite M9 + D-glucuronate  (periplasm)

75. Donepezil Metabolite M14 beta-glucuronidase  extracellular, periplasmatic (DNPZ_M14_GLCAASEepp)
   Donepezil Metabolite M14 + H2O → Donepezil Metabolite M9 + D-glucuronate  (periplasm)

76. Etravarine Dihydroxylated Glucuronide beta-glucuronidase  extracellular, periplasmatic (DOH_ETR_GLC_GLCAASEepp)
   Etravarine Dihydroxylated Glucuronide + H2O → Etravarine Dihydroxylated (M4, M5, M6) + D-glucuronate + H+  (periplasm)

77. Dihydroxyvoriconazole Glucuronide beta-glucuronidase  extracellular, periplasmatic (DOH_VCZ_GLC_GLCAASEepp)
   Dihydroxyvoriconazole Glucuronide + H2O → Dihydroxyvoriconazole + D-glucuronate + H+  (periplasm)

78. Dextrorphan O-Glucuronide beta-glucuronidase  extracellular, periplasmatic (DXO_GLC_GLCAASEepp)
   Dextrorphan O-Glucuronide + H2O → Dextrorphan + D-glucuronate + H+  (periplasm)

79. Efavirenz Glucuronide beta-glucuronidase  extracellular, periplasmatic (EFV_GLC_GLCAASEepp)
   Efavirenz Glucuronide + H2O → Efavirenz + D-glucuronate + H+  (periplasm)

80. Eltrombopag Glucuronide (M2) beta-glucuronidase  extracellular, periplasmatic (ELTR_GLC_GLCAASEepp)
   Eltrombopag Glucuronide (M2) + H2O → Eltrombopag + D-glucuronate + H+  (periplasm)

81. Eltrombopag M4 (Glucuronide Conjugate) beta-glucuronidase  extracellular, periplasmatic (ELTR_M4_GLCAASEepp)
   Eltrombopag M4 (Glucuronide Conjugate) + H2O → D-glucuronate + H+ + Sb_Y (Intermediate Of M4)  (periplasm)

82. Estradiol-17-glucuronide beta-glucuronidase  extracellular, periplasmatic (ESTRADIOLGLC_GLCAASEepp)
   17beta-estradiol 3-glucosiduronic acid + H2O → Estradiol c + D-glucuronate + H+  (periplasm)

83. Estriol-16-glucuronide beta-glucuronidase  extracellular, periplasmatic (ESTRIOLGLC_GLCAASEepp)
   16-Glucuronide-estriol + H2O → Estriol c + D-glucuronate + H+  (periplasm)

84. Estrone-3-glucuronide beta-glucuronidase  extracellular, periplasmatic (ESTRONEGLC_GLCAASEepp)
   estrone 3-glucosiduronic acid + H2O → Estrone cytosol + D-glucuronate + H+  (periplasm)

85. Ezetimibe Glucuronide beta-glucuronidase  extracellular, periplasmatic (EZTMB_GLC_GLCAASEepp)
   Ezetimibe Glucuronide + H2O → Ezetimibe + D-glucuronate  (periplasm)

86. fluvstatin-glucuronide beta-glucuronidase  extracellular, periplasmatic (FVSGLUC_GLCAASEepp)
   fluvstatin-glucuronide + H2O → fluvastatin + D-glucuronate  (periplasm)

87. des-isopropyl-dihydro-fluvastatin-tetranor-glucuronide beta-glucuronidase  extracellular, periplasmatic (FVSTETGLU_GLCAASEepp)
   des-isopropyl-dihydro-fluvastatin-tetranor-glucuronide + H2O → des-isopropyl-dihydro-fluvastatin-tetranor + D-glucuronate  (periplasm)

88. B-Galactosidase (Lactulose), Extracellular, periplasmatic (GALASE_LACTLepp)
   H2O + Lactulose → D-Fructose + D-Galactose  (periplasm)

89. Glycocholate hydrolysis by bile salt hydrolase (EC 3.5.1.24), periplasmatic (GCHOLBHSepp)
   glycocholate + H2O → Cholate + Glycine + H+  (periplasm)

90. Galantamine Glucuronide beta-glucuronidase  extracellular, periplasmatic (GLTMN_GLC_GLCAASEepp)
   Galantamine Glucuronide + H2O → D-glucuronate + Galantamine  (periplasm)

91. Gemfibrozil 1-O-Beta-Glucuronide beta-glucuronidase  extracellular, periplasmatic (GMFL_GLC_GLCAASEepp)
   Gemfibrozil 1-O-Beta-Glucuronide + H2O → D-glucuronate + Gemfibrozil + H+  (periplasm)

92. M3 Glucuronide beta-glucuronidase  extracellular, periplasmatic (GMFL_MIII_GLC_GLCAASEepp)
   M3 Glucuronide + H2O → D-glucuronate + Gemfibrozil M3 (Benzoic Acid Metabolite) + H+  (periplasm)

93. M2 Glucuronide beta-glucuronidase  extracellular, periplasmatic (GMFL_MII_GLC_GLCAASEepp)
   M2 Glucuronide + H2O → D-glucuronate + Gemfibrozil M2 (Benzyl Alcohol Metabolite) + H+  (periplasm)

94. M1 Glucuronide beta-glucuronidase  extracellular, periplasmatic (GMFL_MI_GLC_GLCAASEepp)
   M1 Glucuronide + H2O → D-glucuronate + Gemfibrozil M1 (4-Ring Hydroxylated Metabolite) + H+  (periplasm)

95. glucuronide-thiomethyl-acetaminophen conjugate beta-glucuronidase  extracellular, periplasmatic (GTACMP_GLCAASEepp)
   glucuronide-thiomethyl-acetaminophen conjugate + H2O → D-glucuronate + thiomethyl-conjugate-acetaminophen  (periplasm)

96. H+/K+ Gastric/Non-Gastric P-ATPase And ABC ATPase, periplasmatic (HKtpp), EC 3.6.3.10, 3.6.3.12
   ATP [cytosol] + H2O [cytosol] + potassium [periplasm] → ADP [cytosol] + H+ [periplasm] + potassium [cytosol] + phosphate [cytosol]

97. Hesperetin 3 7-Diglucuronide beta-glucuronidase  extracellular, periplasmatic (HST_37_DIGLC_GLCAASEe2pp)
   H2O + Hesperetin 3,7-Diglucuronide → D-glucuronate + Hesperetin 3-O-Glucuronide (Aglycone Of Hesperidin)  (periplasm)

98. Hesperetin 3-O-Glucuronide (Aglycone Of Hesperidin) beta-glucuronidase  extracellular, periplasmatic (HST_3_GLC_GLCAASEepp)
   H2O + Hesperetin 3-O-Glucuronide (Aglycone Of Hesperidin) → D-glucuronate + Hesperetin  (periplasm)

99. Hesperetin 3 7-Diglucuronide beta-glucuronidase  extracellular, periplasmatic (HST_37_DIGLC_GLCAASEepp)
   H2O + Hesperetin 3,7-Diglucuronide → D-glucuronate + Hesperetin 7-O-Glucuronide (Aglycone Of Hesperidin)  (periplasm)

100. Hesperetin 7-O-Glucuronide (Aglycone Of Hesperidin) beta-glucuronidase  extracellular, periplasmatic (HST_7_GLC_GLCAASEepp)
   H2O + Hesperetin 7-O-Glucuronide (Aglycone Of Hesperidin) → D-glucuronate + Hesperetin  (periplasm)

101. Hesperetin 3-O-Glucuronide 7-Sulfate beta-glucuronidase  extracellular, periplasmatic (HST_3GLC_7S_GLCAASEepp)
   H2O + Hesperetin 3-O-Glucuronide 7-Sulfate → D-glucuronate + H+ + Hesperetin 7-O-Sulfate  (periplasm)

102. Hesperetin 7-O-Glucuronide 3-Sulfate beta-glucuronidase  extracellular, periplasmatic (HST_7GLC_3S_GLCAASEepp)
   H2O + Hesperetin 7-O-Glucuronide 3-Sulfate → D-glucuronate + H+ + Hesperetin 3-O-Sulfate  (periplasm)

103. ibuprofen acyl glucuronide beta-glucuronidase  extracellular, periplasmatic (IBUPGLUC_GLCAASEepp)
   H2O + ibuprofen acyl glucuronide → D-glucuronate + H+ + ibuprofen-S  (periplasm)

104. Indomethacin Glucuronide beta-glucuronidase  extracellular, periplasmatic (IMN_GLC_GLCAASEepp)
   H2O + Indomethacin Glucuronide → D-glucuronate + H+ + Indomethacin  (periplasm)

105. Indanyl Glucuronide M1 beta-glucuronidase  extracellular, periplasmatic (INV_M1_GLCAASEepp)
   H2O + Indanyl Glucuronide M1 → D-glucuronate + H+ + Indinavir  (periplasm)

106. Isosorbide 5-Mononitrate 2-Beta-D-Glucuronide beta-glucuronidase  extracellular, periplasmatic (ISOSORBIDE_5MN_GLC_GLCAASEepp)
   H2O + Isosorbide 5-Mononitrate 2-Beta-D-Glucuronide → D-glucuronate + Isosorbide 5-Mononitrate  (periplasm)

107. Beta-2-1 fructan degradation, extracellular, periplasmatic (KESTOASEepp)
   2 H2O + Kestose (2 fru, 1 glc inulin-type fructo-oligosaccharide) → 2 D-Fructose + D-glucose  (periplasm)

108. Beta-2-1 fructan degradation, extracellular, periplasmatic (KESTOPTASEepp)
   4 H2O + Kestopentaose (4 fru, 1 glc inulin-type fructo-oligosaccharide) → 4 D-Fructose + D-glucose  (periplasm)

109. Beta-2-1 fructan degradation, extracellular, periplasmatic (KESTOTTRASEepp)
   3 H2O + Kestotetraose (3 fru, 1 glc inulin-type fructo-oligosaccharide) → 3 D-Fructose + D-glucose  (periplasm)

110. Ketoprofen Glucuronide beta-glucuronidase  extracellular, periplasmatic (KPROFEN_GLC_GLCAASEepp)
   H2O + Ketoprofen Glucuronide → D-glucuronate + H+ + Ketoprofen (2-(3-Benzoylphenyl)Propionic Acid)  (periplasm)

111. Losartan-N1-glucuronide beta-glucuronidase  extracellular, periplasmatic (LSTN1GLUC_GLCAASEepp)
   H2O + Losartan-N1-glucuronide → D-glucuronate + H+ + Losartan  (periplasm)

112. Losartan-M4 (glucuronide derivative) beta-glucuronidase  extracellular, periplasmatic (LSTNM4_GLCAASEepp)
   H2O + Losartan-M4 (glucuronide derivative) → D-glucuronate + H+ + Losartan-E3174/ losartan-M6  (periplasm)

113. Losartan-N2-glucuronide / Losartan-M7 beta-glucuronidase  extracellular, periplasmatic (LSTNM7_GLCAASEepp)
   H2O + Losartan-N2-glucuronide / Losartan-M7 → D-glucuronate + H+ + Losartan  (periplasm)

114. Midazolam-glucuronide beta-glucuronidase  extracellular, periplasmatic (MDZGLC_GLCAASEepp)
   H2O + Midazolam-Glucuronide → D-glucuronate + Midazolam  (periplasm)

115. Midazolam Glucuronide beta-glucuronidase  extracellular, periplasmatic (MDZ_GLC_GLCAASEepp)
   H2O + Midazolam Glucuronide → D-glucuronate + Midazolam  (periplasm)

116. Misonidazole Glucuronide beta-glucuronidase  extracellular, periplasmatic (MISO_GLC_GLCAASEepp)
   H2O + Misonidazole Glucuronide → D-glucuronate + Misonidazole  (periplasm)

117. Morphine 3-Glucuronide beta-glucuronidase  extracellular, periplasmatic (MRPHN_3GLC_GLCAASEepp)
   H2O + Morphine 3-Glucuronide → D-glucuronate + H+ + Morphine  (periplasm)

118. Morphine 6-Glucuronide beta-glucuronidase  extracellular, periplasmatic (MRPHN_6GLC_GLCAASEepp)
   H2O + Morphine 6-Glucuronide → D-glucuronate + H+ + Morphine  (periplasm)

119. Metronidazole Beta-D-Glucuronide beta-glucuronidase  extracellular, periplasmatic (MTZ_GLC_GLCAASEepp)
   H2O + Metronidazole Beta-D-Glucuronide → D-glucuronate + Metronidazole  (periplasm)

120. Nisoldipine (M5) Glucuronide beta-glucuronidase  extracellular, periplasmatic (NSLDP_M5_GLC_GLCAASEepp)
   H2O + Nisoldipine (M5) Glucuronide → D-glucuronate + H+ + Nisoldipine (M5)  (periplasm)

121. Norverapamil Glucuronide beta-glucuronidase  extracellular, periplasmatic (NVERP_GLC_GLCAASEepp)
   H2O + H+ + Norverapamil Glucuronide → D-glucuronate + Norverapamil  (periplasm)

122. Nitrazepam Microbiota nitroreduction (NZP_NR)
   3 H+ + 3 NADPH + Nitrazepam, Benzalin, Neozepam ⇌ 7-Amino Nitrozepam + 2 H2O + 3 NADP+  (cytosol)
   Genes: 997880.3.2585.peg or 997880.3.47.peg

123. N-Hydroxylated Phenacetin Glucuronide beta-glucuronidase  extracellular, periplasmatic (N_OH_PHTN_GLC_GLCAASEepp)
   N-Hydroxylated Phenacetin Glucuronide + H2O → N-Hydroxylated Phenacetin + D-glucuronate  (periplasm)

124. O-Desmethylepigalantamine Glucuronide beta-glucuronidase  extracellular, periplasmatic (ODSM_EGLTMN_GLC_GLCAASEepp)
   H2O + O-Desmethylepigalantamine Glucuronide → D-glucuronate + O-Desmethylepigalantamine  (periplasm)

125. O-Desmethylgalantamine Glucuronide beta-glucuronidase  extracellular, periplasmatic (ODSM_GLTMN_GLC_GLCAASEepp)
   H2O + O-Desmethylgalantamine Glucuronide → D-glucuronate + O-Desmethylgalantamine  (periplasm)

126. Etravarine Monohydroxylated Glucuronide (M7) beta-glucuronidase  extracellular, periplasmatic (OH_ETR_GLC_GLCAASEepp)
   H2O + Etravarine Monohydroxylated Glucuronide (M7) → D-glucuronate + H+ + Etravarine Monohydroxylated (M1, M2, M3)  (periplasm)

127. Phenobarbital O-Glucuronide beta-glucuronidase  extracellular, periplasmatic (OH_PBL_GLC_GLCAASEepp)
   H2O + Phenobarbital O-Glucuronide → D-glucuronate + P-Hydroxyphenobarbital  (periplasm)

128. 3-(3-hydroxyphenyl)propionate glucuronide beta-glucuronidase  extracellular, periplasmatic (PHPPA_GLC_GLCAASEepp)
   H2O + 3-(3-Hydroxyphenyl)Propionate Glucuronide → D-glucuronate + p-hydroxyphenylpropionic acid  (periplasm)

129. Phenacetin Glucuronide beta-glucuronidase  extracellular, periplasmatic (PHTN_GLC_GLCAASEepp)
   H2O + Phenacetin Glucuronide → N-Hydroxylated Phenacetin + D-glucuronate  (periplasm)

130. Probenecid Acyl Beta-D-Glucuronide beta-glucuronidase  extracellular, periplasmatic (PROB_GLC_GLCAASEepp)
   H2O + Probenecid Acyl Beta-D-Glucuronide → D-glucuronate + H+ + Probenecid  (periplasm)

131. Prontosil Glucuronide beta-glucuronidase  extracellular, periplasmatic (PRONT_GLC_GLCAASEepp)
   H2O + Prontosil Glucuronide → D-glucuronate + Prontosil  (periplasm)

132. Propranolol Glucuronide beta-glucuronidase  extracellular, periplasmatic (PROPL_GLC_GLCAASEepp)
   H2O + Propranolol Glucuronide → D-glucuronate + Propranolol  (periplasm)

133. Paroxetine Mii Glucuronide beta-glucuronidase  extracellular, periplasmatic (PRX_MII_GLC_GLCAASEepp)
   H2O + Paroxetine Mii Glucuronide → D-glucuronate + H+ + Paroxetine Mii  (periplasm)

134. Paroxetine Mi Glucuronide beta-glucuronidase  extracellular, periplasmatic (PRX_MI_GLC_GLCAASEepp)
   H2O + Paroxetine Mi Glucuronide → D-glucuronate + H+ + Paroxetine Mi  (periplasm)

135. pitavastatin-glucuronide beta-glucuronidase  extracellular, periplasmatic (PTVSTGLUC_GLCAASEepp)
   2 H2O + pitavastatin-glucuronide → 2 D-glucuronate + 2 H+ + pitavastatin  (periplasm)

136. pravastatin glucuronide beta-glucuronidase  extracellular, periplasmatic (PVSGLUC_GLCAASEepp)
   H2O + pravastatin glucuronide → D-glucuronate + pravastatin  (periplasm)

137. Pyrimidine-Nucleoside Phosphorylase (Brivudine) (PYNP_BRV)
   2 Brivudine + O2 + 2 phosphate → 2 (E)-5-(2-Bromovinyl)Uracil + 2 alpha-D-Ribose 1-phosphate  (cytosol)
   Genes: 997880.3.991_17.peg

138. Pyrimidine-Nucleoside Phosphorylase (Sorivudine) (PYNP_SRV)
   phosphate + Sorivudine → (E)-5-(2-Bromovinyl)Uracil + alpha-D-Ribose 1-phosphate  (cytosol)
   Genes: 997880.3.991_17.peg

139. Lactam N-Glucuronide Of R406 beta-glucuronidase  extracellular, periplasmatic (R406_GLC_GLCAASEepp)
   H2O + Lactam N-Glucuronide Of R406 → D-glucuronate + H+ + R406  (periplasm)

140. Glucuronide R529 beta-glucuronidase  extracellular, periplasmatic (R529_GLC_GLCAASEepp)
   H2O + Glucuronide R529 → D-glucuronate + H+ + R529  (periplasm)

141. Regorafenib-glucuronide beta-glucuronidase  extracellular, periplasmatic (REGFNB_GLC_GLCAASEepp)
   H2O + regorafenib-N-ß-glucuronide → D-glucuronate + H+ + Regorafenib  (periplasm)

142. Repaglinide Acyl-Beta-D-Glucuronide beta-glucuronidase  extracellular, periplasmatic (REP_GLC_GLCAASEepp)
   H2O + Repaglinide Acyl-Beta-D-Glucuronide → D-glucuronate + H+ + Repaglinide  (periplasm)

143. SKF 104557 Carbamyl Glucuronide beta-glucuronidase  extracellular, periplasmatic (RPN_104557_CB_GLC_GLCAASEepp)
   H2O + SKF 104557 Carbamyl Glucuronide → CO2 + D-glucuronate + H+ + SKF 104557 (N-Despropyl Ropinirole)  (periplasm)

144. SKF 96990 Glucuronide beta-glucuronidase  extracellular, periplasmatic (RPN_96990_GLC_GLCAASEepp)
   H2O + SKF 96990 Glucuronide → D-glucuronate + SKF 96990  (periplasm)

145. SKF 89124 Glucuronide beta-glucuronidase  extracellular, periplasmatic (RPN_OH_GLC_GLCAASEepp)
   H2O + SKF 89124 Glucuronide → D-glucuronate + Hydroxy Ropinirole  (periplasm)

146. rosuvastatin-glucuronide beta-glucuronidase  extracellular, periplasmatic (RSVGLUC_GLCAASEepp)
   2 H2O + rosuvastatin-glucuronide → 2 D-glucuronate + 2 H+ + rosuvastatin  (periplasm)

147. R-6-Hydroxywarfarin Glucuronate beta-glucuronidase  extracellular, periplasmatic (R_6OH_WARF_GLC_GLCAASEepp)
   R-6-Hydroxywarfarin Glucuronate + H2O → R-6-Hydroxywarfarin + D-glucuronate + 2 H+  (periplasm)

148. R-7-Hydroxy Warfarin Glucuronate beta-glucuronidase  extracellular, periplasmatic (R_7OH_WARF_GLC_GLCAASEepp)
   R-7-Hydroxy Warfarin Glucuronate + H2O → R-7-Hydroxywarfarin + D-glucuronate + 2 H+  (periplasm)

149. R-8-Hydroxywarfarin Glucuronate beta-glucuronidase  extracellular, periplasmatic (R_8OH_WARF_GLC_GLCAASEepp)
   R-8-Hydroxywarfarin Glucuronate + H2O → R-8-Hydroxywarfarin + D-glucuronate + 2 H+  (periplasm)

150. SCH 488128 beta-glucuronidase  extracellular, periplasmatic (SCH_488128_GLCAASEepp)
   H2O + SCH 488128 → Ezetimibe + D-glucuronate  (periplasm)

151. SCH 57871 Glucuronide beta-glucuronidase  extracellular, periplasmatic (SCH_57871_GLC_GLCAASEepp)
   H2O + SCH 57871 Glucuronide → D-glucuronate + SCH 57871  (periplasm)

152. Nw 1689 Acyl Glucuronide beta-glucuronidase  extracellular, periplasmatic (SFND_1689_GLC_GLCAASEepp)
   H2O + Nw 1689 Acyl Glucuronide → D-glucuronate + H+ + Nw 1689 (N-Dealkylated Safinamide)  (periplasm)

153. Sulfathiazole Glucuronide beta-glucuronidase  extracellular, periplasmatic (SFTZ_GLC_GLCAASEepp)
   H2O + Sulfathiazole Glucuronide → D-glucuronate + Sulfathiazole  (periplasm)

154. simvastatin-acyl-glucuronide beta-glucuronidase  extracellular, periplasmatic (SIMVGLUC_GLCAASEepp)
   H2O + simvastatin-acyl-glucuronide → D-glucuronate + H+ + simvastatin dihydroxy acid form  (periplasm)

155. 2-Sulfamoylacetylphenol Glucuronide beta-glucuronidase  extracellular, periplasmatic (SMAP_GLC_GLCAASEepp)
   H2O + 2-Sulfamoylacetylphenol Glucuronide → D-glucuronate + H+ + 2-Sulfamoylacetylphenol  (periplasm)

156. SN38 glucuronide beta-glucuronidase  extracellular, periplasmatic (SN38G_GLCAASEepp)
   H2O + SN38 glucuronide → D-glucuronate + H+ + SN-38  (periplasm)

157. Sulfinpyrazone Glucuronide beta-glucuronidase  extracellular, periplasmatic (SPZ_GLC_GLCAASEepp)
   H2O + Sulfinpyrazone Glucuronide → D-glucuronate + Sulfinpyrazone  (periplasm)

158. Sulfinpyrazone Sulfone Glucuronide beta-glucuronidase  extracellular, periplasmatic (SPZ_SFN_GLC_GLCAASEepp)
   H2O + Sulfinpyrazone Sulfone Glucuronide → D-glucuronate + Sulfinpyrazone Sulfone  (periplasm)

159. Sitagliptin M3 (Ether Glucuronide Conjugate Of A Hydroxylated Derivative) beta-glucuronidase  extracellular, periplasmatic (STG_M3_GLCAASEepp)
   H2O + Sitagliptin M3 (Ether Glucuronide Conjugate Of A Hydroxylated Derivative) → D-glucuronate + Sitagliptin  (periplasm)

160. Sitagliptin M4 (N-Carbomyl Glucuronide Conjugate) beta-glucuronidase  extracellular, periplasmatic (STG_M4_GLCAASEepp)
   H2O + H+ + Sitagliptin M4 (N-Carbomyl Glucuronide Conjugate) → CO2 + D-glucuronate + Sitagliptin  (periplasm)

161. S-4-Hydroxywarfarin Glucuronate beta-glucuronidase  extracellular, periplasmatic (S_4OH_WARF_GLC_GLCAASEepp)
   S-4-Hydroxywarfarin Glucuronate + H2O → S-4-Hydroxywarfarin + D-glucuronate + 2 H+  (periplasm)

162. S-6-Hydroxywarfarin Glucuronate beta-glucuronidase  extracellular, periplasmatic (S_6OH_WARF_GLC_GLCAASEepp)
   S-6-Hydroxywarfarin Glucuronate + H2O → S-6-Hydroxywarfarin + D-glucuronate + 2 H+  (periplasm)

163. N-(2-Methyl-3-Chlorophenyl)-Anthranilic Acid beta-glucuronidase  extracellular, periplasmatic (TAT_GLCAASEepp)
   H2O + N-(2-Methyl-3-Chlorophenyl)-Anthranilic Acid → D-glucuronate + H+ + Tolfenamic Acid  (periplasm)

164. Troglitazone Glucuronide beta-glucuronidase  extracellular, periplasmatic (TGZ_GLC_GLCAASEepp)
   H2O + Troglitazone Glucuronide → D-glucuronate + Troglitazone  (periplasm)

165. N-(2-Hydroxymethyl-3-Chlorophenyl)-Anthranilic Acid beta-glucuronidase  extracellular, periplasmatic (TLF_A_M1_GLCAASEepp)
   H2O + N-(2-Hydroxymethyl-3-Chlorophenyl)-Anthranilic Acid → D-glucuronate + H+ + Tolfenamic Acid 2  (periplasm)

166. N-(2-Hydroxymethyl-3-Chloro-4-Hydroxyphenyl)-Anthranilic Acid beta-glucuronidase  extracellular, periplasmatic (TLF_A_M2_GLCAASEepp)
   H2O + N-(2-Hydroxymethyl-3-Chloro-4-Hydroxyphenyl)-Anthranilic Acid → D-glucuronate + H+ + Tolfenamic Acid 2A  (periplasm)

167. N-(2-Formyl-3-Chlorophenyl) Anthranilic Acid beta-glucuronidase  extracellular, periplasmatic (TLF_A_M3_GLCAASEepp)
   H2O + N-(2-Formyl-3-Chlorophenyl) Anthranilic Acid → D-glucuronate + H+ + Tolfenamic Acid 3  (periplasm)

168. Tolfenamic Acid M4A beta-glucuronidase  extracellular, periplasmatic (TLF_A_M4A_GLCAASEepp)
   H2O + Tolfenamic Acid M4A → D-glucuronate + H+ + Tolfenamic Acid 1A  (periplasm)

169. N-(2-Methyl-3- Chloro-4-Hydroxyphenyl)-Anthranilic Acid beta-glucuronidase  extracellular, periplasmatic (TLF_A_M4_GLCAASEepp)
   H2O + N-(2-Methyl-3- Chloro-4-Hydroxyphenyl)-Anthranilic Acid → D-glucuronate + H+ + Tolfenamic Acid 1A  (periplasm)

170. Tolfenamic Acid M5A beta-glucuronidase  extracellular, periplasmatic (TLF_A_M5A_GLCAASEepp)
   H2O + Tolfenamic Acid M5A → D-glucuronate + Tolfenamic Acid 1B  (periplasm)

171. Tolfenamic Acid M5B beta-glucuronidase  extracellular, periplasmatic (TLF_A_M5B_GLCAASEepp)
   H2O + Tolfenamic Acid M5B → D-glucuronate + N-(2-Methyl-3-Chloro-5-Hydroxyphenyl)-Anthranilic Acid  (periplasm)

172. N-(2-Methyl-3-Chloro-5-Hydroxyphenyl)-Anthranilic Acid beta-glucuronidase  extracellular, periplasmatic (TLF_A_M5_GLCAASEepp)
   H2O + N-(2-Methyl-3-Chloro-5-Hydroxyphenyl)-Anthranilic Acid → D-glucuronate + H+ + Tolfenamic Acid 1B  (periplasm)

173. N-(2-Carboxy-3-Chlorophenyl)-Anthranilic Acid beta-glucuronidase  extracellular, periplasmatic (TLF_A_M6_GLCAASEepp)
   H2O + N-(2-Carboxy-3-Chlorophenyl)-Anthranilic Acid → D-glucuronate + H+ + Tolfenamic Acid 4  (periplasm)

174. N-(2-Methyl-3-Chloro-4-Metoxyphenyl)-Anthranilic Acid beta-glucuronidase  extracellular, periplasmatic (TLF_A_M9_GLCAASEepp)
   H2O + N-(2-Methyl-3-Chloro-4-Metoxyphenyl)-Anthranilic Acid → D-glucuronate + H+ + Tolfenamic Acid 1X  (periplasm)

175. Telmisartan Glucuronide beta-glucuronidase  extracellular, periplasmatic (TLMS_GLC_GLCAASEepp)
   H2O + Telmisartan Glucuronide → D-glucuronate + H+ + Telmisartan  (periplasm)

176. Tolcapone N-Acetyl Amino Glucuronide beta-glucuronidase  extracellular, periplasmatic (TOLCP_AC_GLC_GLCAASEepp)
   H2O + Tolcapone N-Acetyl Amino Glucuronide → D-glucuronate + Tolcapone N-Acetyl Amino Metabolite  (periplasm)

177. Tolcapone Amine Glucuronide beta-glucuronidase  extracellular, periplasmatic (TOLCP_AM_GLC_GLCAASEepp)
   H2O + Tolcapone Amine Glucuronide → D-glucuronate + Tolcapone Amine Derivative  (periplasm)

178. Tolcapone 3-Beta-D-Glucuronide beta-glucuronidase  extracellular, periplasmatic (TOLCP_GLC_GLCAASEepp)
   H2O + Tolcapone 3-Beta-D-Glucuronide → D-glucuronate + Tolcapone  (periplasm)

179. Tempol 1-O-Glucuronide And 4-O-Glucoside beta-glucuronidase  extracellular, periplasmatic (TPNO_1GLC_4G_GLCAASEepp)
   H2O + Tempol 1-O-Glucuronide And 4-O-Glucoside → D-glucuronate + H+ + Tempol 4-O-Glucoside  (periplasm)

180. Tempol 4-O-Glucuronide beta-glucuronidase  extracellular, periplasmatic (TPNO_4GLC_GLCAASEepp)
   H2O + Tempol 4-O-Glucuronide → D-glucuronate + H+ + Tempol Hydroxylamine  (periplasm)

181. thiomethyl-sulphoxide-acetaminophen-glucuronide beta-glucuronidase  extracellular, periplasmatic (TSACMGLUC_GLCAASEepp)
   H2O + thiomethyl-sulphoxide-acetaminophen-glucuronide → D-glucuronate + thiomethyl-sulphoxide-conjugate-acetaminophen  (periplasm)

182. Eltrombopag M3 (Glucuronide Conjugate) beta-glucuronidase  extracellular, periplasmatic (ELTR_M3_GLCAASEepp)
   2 S-Adenosyl-L-homocysteine [cytosol] + Eltrombopag M3 (Glucuronide Conjugate) [periplasm] + 4 H+ [cytosol] + 2 NADH [cytosol] → 2 S-Adenosyl-L-methionine [cytosol] + D-glucuronate [periplasm] + 2 NAD+ [cytosol] + Sb-611855 (Intermediate Of M3) [periplasm]

183. glucuronide-conjugate of 3-methoxy-acetaminophen beta-glucuronidase  extracellular, periplasmatic (GLC3MEACP_GLCAASEepp)
   S-Adenosyl-L-methionine [cytosol] + glucuronide-conjugate of 3-methoxy-acetaminophen [periplasm] + H2O [periplasm] → 3-methoxy-acetaminophen [periplasm] + S-Adenosyl-L-homocysteine [cytosol] + D-glucuronate [periplasm] + H+ [periplasm]